MetaCyc:NAD salvage pathway V (PNC V cycle) in an organism or community that the file does not name
Subsystem of Model Exported from COBRA Toolbox (emilpaulitz/PCM), a genome-scale metabolic model of an organism or community that the file does not name. It holds 4 reactions.

- H2O, water + Adenosine 5-triphosphate + Glutamine + Deamino-NAD+ + 0.447002 prot_standard → Adenosine 5-monophosphate + Diphosphate, Pyrophosphate + Glutamate + H+, proton + NAD+ in the chloroplast. deamido-NAD+:L-glutamine amido-ligase (AMP-forming) (EC 6.3.5.1), no gene assigned. Rhea 24384, 24385; KEGG R00257; MetaNetX MNXR190938. Evidence and GPR from Uniprot or BRENDA
- H2O, water + H+, proton + Nicotinamide + 0.447002 prot_standard → Nicotinate + Ammonia in the chloroplast. nicotinamide amidohydrolase (EC 3.5.1.19), no gene assigned. Rhea 14545, 14546; KEGG R01268; MetaNetX MNXR101977. Evidence and GPR from Uniprot or BRENDA
- H2O, water + Adenosine 5-triphosphate + Nicotinate + 5-Phosphoribosyl 1-pyrophosphate + 0.447002 prot_standard → Adenosine 5-diphosphate + Orthophosphate + Diphosphate, Pyrophosphate + H+, proton + Nicotinic acid ribonucleotide in the chloroplast. 5-phospho-alpha-D-ribose 1-diphosphate:nicotinate ligase (ADP, diphosphate-forming) (EC 6.3.4.21), no gene assigned. Rhea 36163, 36164; KEGG R01724; MetaNetX MNXR188489. Evidence and GPR from Uniprot or BRENDA
- Adenosine 5-triphosphate + H+, proton + Nicotinic acid ribonucleotide + 0.447002 prot_standard → Diphosphate, Pyrophosphate + Deamino-NAD+ in the chloroplast. ATP:nicotinamide-nucleotide adenylyltransferase (EC 2.7.7.1, 2.7.7.18), no gene assigned. Rhea 22860, 22861; KEGG R03005; MetaNetX MNXR188513. Evidence and GPR from Uniprot or BRENDA